output_orthofinder_from_IAI1 (PaulineGHG/aucomana): lipid IVA biosynthesis (P. putida)
Organism: an organism or community that the file does not name
6 reactions and 6 genes.

1. UDP-N-acetylglucosamine acetyltransferase
   UDP-N-acetyl-α-D-glucosamine + a (3R)-3-hydroxydecanoyl-[acp] -> UDP-3-O-[(3R)-3-hydroxydecanoyl]-N-acetyl-α-D-glucosamine + a soluble [acyl-carrier protein]  (cytosol)
   Genes: (LF82_1224) or (LF82_1227)

2. UDP-3-O-acyl N-acetylglucosamine deacetylase
   UDP-3-O-[(3R)-3-hydroxydecanoyl]-N-acetyl-α-D-glucosamine + H2O -> UDP-3-O-(3-hydroxydecanoyl)-α-D-glucosamine + acetate  (cytosol)
   Genes: LF82_1226

3. UDP-3-O-(3-hydroxymyristoyl)-glucosamine N-acyltransferase
   a (3R)-3-hydroxydodecanoyl-[acp] + UDP-3-O-(3-hydroxydecanoyl)-α-D-glucosamine -> UDP-2-N-[(3R)-3-hydroxydodecanoyl]-3-O-[(3R)-3-hydroxydecanoyl]-α-D-glucosamine + a soluble [acyl-carrier protein] + H+  (cytosol)
   Genes: LF82_1227

4. tetraacyldisaccharide-1-P synthase
   UDP-2-N-[(3R)-3-hydroxydodecanoyl]-3-O-[(3R)-3-hydroxydecanoyl]-α-D-glucosamine + lipid X (P. putida) -> lipid A disaccharide (P. putida) + UDP + H+  (cytosol)
   Genes: LF82_1225

5. lipid A 4'kinase
   lipid A disaccharide (P. putida) + ATP -> lipid IVA (P. putida) + ADP + H+  (cytosol)
   Genes: LF82_1229

6. UDP-2,3-diacylglucosamine pyrophosphatase
   UDP-2-N-[(3R)-3-hydroxydodecanoyl]-3-O-[(3R)-3-hydroxydecanoyl]-α-D-glucosamine + H2O -> UMP + lipid X (P. putida) + 2 H+  (cytosol)
   Genes: LF82_1228